A KEGG organism pathway
Organism: Mannheimia haemolytica USDA-ARS-USMARC-185 (Prokaryotes > Bacteria > other Gammaproteobacteria > Mannheimia)
Projected from a reference pathway through KEGG orthologs, so not all of it need apply to this organism.
Only part of this genome's gene assignments is listed here.

[Genes]
* D648_13160: isocitrate dehydrogenase (NADP(+)) [K00031; EC 1.1.1.42]
* D648_18800: long-chain fatty acid--CoA ligase [K01897; EC 6.2.1.3]
* D648_8470: long-chain-fatty-acid--CoA ligase FadD [K01897; EC 6.2.1.3]
* D648_5170: NAD(+) diphosphatase [K03426; EC 3.6.1.22]
* D648_22800: catalase [K03781; EC 1.11.1.6]
* D648_18370: superoxide dismutase [Mn] [K04564; EC 1.15.1.1]

The pathway described above: Peroxisome - Mannheimia haemolytica USDA-ARS-USMARC-185
KEGG pathway mht04146
Class: Cellular Processes > Transport and catabolism

Peroxisomes are essential organelles that play a key role in redox signalling and lipid homeostasis. They contribute to many crucial metabolic processes such as fatty acid oxidation, biosynthesis of ether lipids and free radical detoxification. The biogenesis of peroxisomes starts with the early peroxins PEX3, PEX16 and PEX19 and proceeds via several steps. The import of membrane proteins into peroxisomes needs PEX19 for recognition, targeting and insertion via docking at PEX3. Matrix proteins in the cytosol are recognized by peroxisomal targeting signals (PTS) and transported to the docking complex at the peroxisomal membrane. Peroxisomes' deficiencies lead to severe and often fatal inherited peroxisomal disorders (PD). PDs are usually classified in two groups. The first group is disorders of peroxisome biogenesis which include Zellweger syndrome, and the second group is single peroxisomal enzyme deficiencies.
